Pentose phosphate pathway in Pyrococcus kodakaraensis (strain ATCC BAA-918 / JCM 12380 / KOD1)
Subsystem of Path2Models BMID000000140916, a genome-scale metabolic model of Pyrococcus kodakaraensis (strain ATCC BAA-918 / JCM 12380 / KOD1). It holds 24 reactions and 34 genes.
The model assigns no subsystems; reactions are grouped by the KEGG pathway of their KEGG reaction, so a group may be only a fragment of its pathway. Arrows are two-way because the pipeline did not curate directions.

1. D-fructose-1,6-bisphosphate D-glyceraldehyde-3-phosphate-lyase (glycerone-phosphate-forming) (MNXR2184_i), EC 4.1.2.13
   D-fructofuranose 1,6-bisphosphate(4-) <=> D-glyceraldehyde 3-phosphate + glycerone phosphate  (intracellular)
   Genes: fba [TK0989] or fbp [TK2164] or MetaCyc_GH72_1002_MONOMER
   KEGG R01068, R01070

2. D-glyceraldehyde 3-phosphate:NADP+ oxidoreductase (MNXR6972_i), EC 1.2.1.9
   H2O + NADP(+) + D-glyceraldehyde 3-phosphate <=> 2 H(+) + 3-phospho-D-glycerate + NADPH  (intracellular)
   Genes: gapN [TK0705] or TK_RS04170 [TK0844] or aor [TK1066] or gor [TK2163] or MetaCyc_GH72_716_MONOMER
   KEGG R01058

3. 2-deoxy-D-ribose-5-phosphate acetaldehyde-lyase (D-glyceraldehyde-3-phosphate-forming) (MNXR1794_i), EC 4.1.2.4
   D-glyceraldehyde 3-phosphate + acetaldehyde <=> 2-deoxy-D-ribofuranose 5-phosphate(2-)  (intracellular)
   Genes: deoC [TK2104] or MetaCyc_GH72_2146_MONOMER
   KEGG R01066

4. R02750 (MNXR34453_i), EC 2.7.1.15
   H(+) + 2-deoxy-D-ribofuranose 5-phosphate(2-) + ADP <=> ATP + Deoxyribose  (intracellular)
   Genes: TK_RS10170 [TK2029]
   KEGG R02750

5. 2-deoxy-D-ribose 1-phosphate 1,5-phosphomutase (MNXR4396_i), EC 5.4.2.7
   2-deoxy-alpha-D-ribose 1-phosphate(2-) <=> 2-deoxy-D-ribofuranose 5-phosphate(2-)  (intracellular)
   Genes: MetaCyc_GH72_1813_MONOMER
   KEGG R02749

6. Sedoheptulose-7-phosphate:D-glyceraldehyde-3-phosphate glycolaldehyde transferase (MNXR56324_i), EC 2.2.1.1
   sedoheptulose 7-phosphate(2-) + D-glyceraldehyde 3-phosphate <=> D-xylulose 5-phosphate(2-) + D-ribose 5-phosphate  (intracellular)
   Genes: TK_RS01320 [TK0269] or TK_RS01325 [TK0270] or MetaCyc_GH72_271_MONOMER
   KEGG R01641

7. ATP:D-ribose-5-phosphate diphosphotransferase (MNXR55861_i), EC 2.7.6.1
   H(+) + AMP + 5-phosphoribosyl diphosphate <=> ATP + D-ribose 5-phosphate  (intracellular)
   Genes: TK_RS11230 [TK2235] or MetaCyc_GH72_2281_MONOMER
   KEGG R01049

8. ATP:D-ribose 5-phosphotransferase (MNXR57089_i), EC 2.7.1.15
   H(+) + ADP + D-ribose 5-phosphate <=> ATP + beta-D-ribose  (intracellular)
   Genes: TK_RS10170 [TK2029]
   KEGG R01051

9. D-ribose-5-phosphate aldose-ketose-isomerase (MNXR55894_i), EC 5.3.1.20, 5.3.1.6
   D-ribulose 5-phosphate(2-) <=> D-ribose 5-phosphate  (intracellular)
   Genes: rpiA [TK1426] or MetaCyc_GH72_1451_MONOMER
   KEGG R01056

10. D-Ribose 1,5-phosphomutase (MNXR55844_i), EC 5.4.2.2, 5.4.2.7
   alpha-D-ribose 1-phosphate(2-) <=> D-ribose 5-phosphate  (intracellular)
   Genes: glmM [TK1108] or MetaCyc_GH72_1813_MONOMER
   KEGG R01057

11. D-Fructose 6-phosphate:D-glyceraldehyde-3-phosphate glycolaldehyde transferase (MNXR35646_i), EC 2.2.1.1
   D-xylulose 5-phosphate(2-) + D-erythrose 4-phosphate(2-) <=> D-glyceraldehyde 3-phosphate + beta-D-fructofuranose 6-phosphate(2-)  (intracellular)
   Genes: TK_RS01320 [TK0269] or TK_RS01325 [TK0270] or MetaCyc_GH72_271_MONOMER
   KEGG R01067, R01830

12. D-Fructose-1,6-bisphosphate 1-phosphohydrolase (MNXR39683_i), EC 3.1.3.11
   H2O + D-fructofuranose 1,6-bisphosphate(4-) <=> beta-D-fructofuranose 6-phosphate(2-) + phosphate  (intracellular)
   Genes: fbp [TK2164] or pfkC [TK0376] or TK_RS05455 [TK1110] or MetaCyc_GH72_800_MONOMER or MetaCyc_GH72_2209_MONOMER
   KEGG R00762, R04780

13. alpha-D-Glucose 6-phosphate ketol-isomerase (MNXR35757_i), EC 5.3.1.9
   beta-D-fructofuranose 6-phosphate(2-) <=> alpha-D-glucose 6-phosphate(2-)  (intracellular)
   Genes: pgiA [TK1111] or MetaCyc_GH72_1124_MONOMER
   KEGG R02740

14. alpha-D-Glucose 6-phosphate ketol-isomerase (MNXR6501_i), EC 5.1.3.15, 5.3.1.9
   alpha-D-glucose 6-phosphate(2-) <=> beta-D-glucose 6-phosphate(2-)  (intracellular)
   Genes: pgiA [TK1111]
   KEGG R02739

15. ADP:D-fructose-6-phosphate 1-phosphotransferase (MNXR39702_i), EC 2.7.1.146
   H(+) + AMP + D-fructofuranose 1,6-bisphosphate(4-) <=> ADP + beta-D-fructofuranose 6-phosphate(2-)  (intracellular)
   Genes: pfkC [TK0376] or TK_RS05455 [TK1110] or fbp [TK2164] or MetaCyc_GH72_383_MONOMER or MetaCyc_GH72_1123_MONOMER
   KEGG R05805, R09084

16. D-arabino-hex-3-ulose-6-phosphate isomerase (MNXR36673_i), EC 5.3.1.27
   beta-D-fructofuranose 6-phosphate(2-) <=> D-arabino-hex-3-ulose 6-phosphate(2-)  (intracellular)
   Genes: hxlAB [TK0475]
   KEGG R05339, R09780

17. D-arabino-hex-3-ulose-6-phosphate formaldehyde-lyase (D-ribulose-5-phosphate-forming) (MNXR5933_i), EC 4.1.2.-, 4.1.2.43
   D-ribulose 5-phosphate(2-) + formaldehyde <=> D-arabino-hex-3-ulose 6-phosphate(2-)  (intracellular)
   Genes: hxlAB [TK0475] or MetaCyc_GH72_483_MONOMER
   KEGG R05338

18. ATP:D-fructose-6-phosphate 1-phosphotransferase (MNXR39694_i), EC 2.7.1.11
   H(+) + D-fructofuranose 1,6-bisphosphate(4-) + ADP <=> ATP + beta-D-fructofuranose 6-phosphate(2-)  (intracellular)
   Genes: pfkC [TK0376] or TK_RS05455 [TK1110] or fbp [TK2164]
   KEGG R00756, R04779

19. ATP:(R)-glycerate 2-phosphotransferase (MNXR2757_i), EC 2.7.1.165, 2.7.1.31
   H(+) + 2-phospho-D-glycerate + ADP <=> D-glycerate + ATP  (intracellular)
   Genes: MetaCyc_GH72_1051_MONOMER or MetaCyc_GH72_1930_MONOMER
   KEGG R08572

20. glyceraldehyde ferredoxin oxidoreductase (MNXR18225_i), EC 1.2.7.5
   H(+) + reduced ferredoxin + D-glycerate <=> oxidized ferredoxin + H2O + D-glyceraldehyde  (intracellular)
   Genes: TK_RS04170 [TK0844] or aor [TK1066]
   KEGG R08571

21. beta-D-Glucose:NAD+ 1-oxoreductase (MNXR14840_i), EC 1.1.1.118, 1.1.1.47
   H(+) + NADH(2-) + D-glucono-1,5-lactone <=> beta-D-glucose + NAD(+)  (intracellular)
   Genes: TK_RS03325 [TK0673]
   KEGG R01520

22. beta-D-Glucose:NADP+ 1-oxoreductase (MNXR6068_i), EC 1.1.1.119, 1.1.1.47
   H(+) + D-glucono-1,5-lactone + NADPH <=> beta-D-glucose + NADP(+)  (intracellular)
   Genes: TK_RS03325 [TK0673] or MetaCyc_GH72_684_MONOMER
   KEGG R01521

23. beta-D-Glucose:oxygen 1-oxidoreductase (MNXR6933_i), EC 1.1.3.4, 1.1.3.5
   beta-D-glucose + dioxygen <=> hydrogen peroxide + D-glucono-1,5-lactone  (intracellular)
   Genes: TK_RS03325 [TK0673]
   KEGG R01522

24. D-Glucono-1,5-lactone lactonohydrolase (MNXR5689_i), EC 3.1.1.17
   H2O + D-glucono-1,5-lactone <=> H(+) + D-gluconate  (intracellular)
   KEGG R01519

Genes: fba, fbp, MetaCyc_GH72_1002_MONOMER, pfkC, TK_RS05455, MetaCyc_GH72_800_MONOMER, MetaCyc_GH72_2209_MONOMER, pgiA, MetaCyc_GH72_1124_MONOMER, gapN, TK_RS04170, aor, gor, MetaCyc_GH72_716_MONOMER, MetaCyc_GH72_383_MONOMER, MetaCyc_GH72_1123_MONOMER, TK_RS10170, deoC, MetaCyc_GH72_2146_MONOMER, TK_RS11230, MetaCyc_GH72_2281_MONOMER, TK_RS01320, TK_RS01325, MetaCyc_GH72_271_MONOMER, rpiA, MetaCyc_GH72_1451_MONOMER, TK_RS03325, MetaCyc_GH72_684_MONOMER, glmM, MetaCyc_GH72_1813_MONOMER, hxlAB, MetaCyc_GH72_483_MONOMER, MetaCyc_GH72_1051_MONOMER, MetaCyc_GH72_1930_MONOMER